Cardiolipin Biosynthesis CL(18:1(9Z)/20:4(5Z,8Z,11Z,14Z)/14:0/16:0) (SMP0215536)

Organism: Homo sapiens
Category: Metabolite Pathway / Metabolic

Description:
Cardiolipin (CL) is an important component of the inner mitochondrial membrane where it constitutes about 20% of the total lipid composition. It is essential for the optimal function of numerous enzymes that are involved in mitochondrial energy metabolism (Wikipedia). Cardiolipin biosynthesis occurs mainly in the mitochondria, but there also exists an alternative synthesis route for CDP-diacylglycerol that takes place in the endoplasmic reticulum. This second route may supplement this pathway. All membrane-localized enzymes are coloured dark green in the image. First, dihydroxyacetone phosphate (or glycerone phosphate) from glycolysis is used by the cytosolic enzyme glycerol-3-phosphate dehydrogenase [NAD(+)] to synthesize sn-glycerol 3-phosphate. Second, the mitochondrial outer membrane enzyme glycerol-3-phosphate acyltransferase esterifies an acyl-group to the sn-1 position of sn-glycerol 3-phosphate to form 1-acyl-sn-glycerol 3-phosphate (lysophosphatidic acid or LPA). Third, the enzyme 1-acyl-sn-glycerol-3-phosphate acyltransferase converts LPA into phosphatidic acid (PA or 1,2-diacyl-sn-glycerol 3-phosphate) by esterifying an acyl-group to the sn-2 position of the glycerol backbone. PA is then transferred to the inner mitochondrial membrane to continue cardiolipin synthesis. Fourth, magnesium-dependent phosphatidate cytidylyltransferase catalyzes the conversion of PA into CDP-diacylglycerol. Fifth, CDP-diacylglycerol--glycerol-3-phosphate 3-phosphatidyltransferase synthesizes phosphatidylglycerophosphate (PGP). Sixth, phosphatidylglycerophosphatase and protein-tyrosine phosphatase dephosphorylates PGP to form phosphatidylglycerol (PG). Last, cardiolipin synthase catalyzes the synthesis of cardiolipin by transferring a phosphatidyl group from a second CDP-diacylglycerol to PG. It requires a divalent metal cation cofactor.

Reactions among these elements:
1. Dihydroxyacetone phosphate + NADH => Glycerol 3-phosphate + NAD; catalysed by Glycerol-3-phosphate dehydrogenase [NAD(+)], cytoplasmic (GPD1)
2. Oleoyl-CoA + Glycerol 3-phosphate => Coenzyme A + LysoPA(18:1(9Z)/0:0); catalysed by Glycerol-3-phosphate acyltransferase (GPAM), glycerol-3-phosphate acyltransferase
3. LysoPA(18:1(9Z)/0:0) + Arachidonyl-CoA => PA(18:1(9Z)/20:4(5Z,8Z,11Z,14Z)) + Coenzyme A; catalysed by 1-Acyl-sn-glycerol-3-phosphate acyltransferase epsilon (AGPAT5)
4. Cytidine triphosphate + PA(18:1(9Z)/20:4(5Z,8Z,11Z,14Z)) => Pyrophosphate + CDP-DG(18:1(9Z)/20:4(5Z,8Z,11Z,14Z)); catalysed by Phosphatidate cytidylyltransferase 2 (CDS2)
5. CDP-DG(18:1(9Z)/20:4(5Z,8Z,11Z,14Z)) + Glycerol 3-phosphate => PGP(18:1(9Z)/20:4(5Z,8Z,11Z,14Z)) + Cytidine monophosphate; catalysed by CDP-diacylglycerol--glycerol-3-phosphate 3-phosphatidyltransferase, mitochondrial (PGS1)

Proteins:
Glycerol-3-phosphate dehydrogenase [NAD(+)], cytoplasmic (GPD1, P21695); 1-Acyl-sn-glycerol-3-phosphate acyltransferase epsilon (AGPAT5, Q9NUQ2); Phosphatidate cytidylyltransferase 2 (CDS2, O95674); CDP-diacylglycerol--glycerol-3-phosphate 3-phosphatidyltransferase, mitochondrial (PGS1, Q32NB8); Phosphatidylglycerophosphatase and protein-tyrosine phosphatase 1 (PTPMT1, Q8WUK0); Cardiolipin synthase (CRLS1, Q9UJA2); Glycerol-3-phosphate acyltransferase

Genes in the diagram:
GPAM

Metabolites:
Arachidonyl-CoA; CDP-DG(14:0/16:0); CDP-DG(18:1(9Z)/20:4(5Z,8Z,11Z,14Z)); Coenzyme A; Cytidine monophosphate; Cytidine triphosphate; Dihydroxyacetone phosphate; Glycerol 3-phosphate; Hydrogen Ion; LysoPA(18:1(9Z)/0:0); NAD; NADH; Oleoyl-CoA; PA(18:1(9Z)/20:4(5Z,8Z,11Z,14Z)); PG(16:0/16:0); PGP(18:1(9Z)/20:4(5Z,8Z,11Z,14Z)); Phosphate; Pyrophosphate; Water

References:
PMID 16678169, PMID 21173190, PMID 22409430, PMID 18238778, PMID 24549054, PMID 7772607, PMID 14702039, PMID 17974005